Phenylalanine metabolism in Escherichia coli KTE8
Subsystem of AGORA2 Escherichia coli KTE8, a genome-scale metabolic model of Escherichia coli KTE8, version 2.01. It holds 20 reactions and 26 genes.

1. 3-deoxy-D-arabino-heptulosonate 7-phosphate synthetase, EC 4.1.2.15
   D-Erythrose 4-phosphate + H2O + Phosphoenolpyruvate => 2-Dehydro-3-deoxy-D-arabino-heptonate 7-phosphate + phosphate  (cytosol)
   Genes: unknown gene and (WCI_RS10165 or WCI_RS19570 or WCI_RS14720 or WCI_RS21845) and unknown gene

2. 3-dehydroquinate synthase, EC 4.2.3.4
   2-Dehydro-3-deoxy-D-arabino-heptonate 7-phosphate => 3-Dehydroquinate + phosphate  (cytosol)
   Genes: WCI_RS05745 or WP_000439850.1

3. 3-dehydroquinate dehydratase, irreversible, EC 4.2.1.10
   3-Dehydroquinate => 3-Dehydroshikimate + H2O  (cytosol)
   Genes: WCI_RS14780

4. shikimate dehydrogenase, EC 1.1.1.25
   3-Dehydroshikimate + H+ + NADPH <=> NADP+ + Shikimate  (cytosol)
   Genes: WCI_RS06275 or WCI_RS14785 or WP_000451224.1 or WP_000383457.1

5. shikimate:NAD+ 3-oxidoreductase
   NAD+ + Shikimate <=> 3-Dehydroshikimate + H+ + NADH  (cytosol)
   Genes: WP_000383457.1

6. shikimate kinase, EC 2.7.1.71
   ATP + Shikimate => ADP + H+ + Shikimate 5-phosphate  (cytosol)
   Genes: 1169328.3.3775_1.peg

7. 3-phosphoshikimate 1-carboxyvinyltransferase, EC 2.5.1.19
   Phosphoenolpyruvate + Shikimate 5-phosphate <=> 5-O-(1-Carboxyvinyl)-3-phosphoshikimate + phosphate  (cytosol)
   Genes: 1169328.3.973_6.peg

8. chorismate synthase, EC 4.2.3.5
   5-O-(1-Carboxyvinyl)-3-phosphoshikimate => chorismate + phosphate  (cytosol)
   Genes: 1169328.3.2597.peg

9. chorismate mutase, EC 5.4.99.5
   chorismate => Prephenate  (cytosol)
   Genes: 1169328.3.2830_10_13.peg or 1169328.3.2831_10_23.peg or 1169328.3.573_10.peg

10. L-arogenate aminotransferase
   L-Arogenate + 2-Oxoglutarate <=> L-glutamate + Prephenate  (cytosol)
   Genes: WCI_RS07260 or WP_001309772.1

11. Phenylalanine Transaminase, EC 2.6.1.1, 2.6.1.42, 2.6.1.5, 2.6.1.57, 2.6.1.58, 2.6.1.9
   2-Oxoglutarate + L-phenylalanine <=> L-glutamate + keto-phenylpyruvate  (cytosol)
   Genes: 1169328.3.2282_20.peg or 1169328.3.4503_16.peg or 1169328.3.4852_21.peg or 1169328.3.993_21.peg

12. Phenylpyruvate:Oxygen Oxidoreductase (Hydroxylating, Decarboxylating), EC 1.13.11.27
   O2 + keto-phenylpyruvate => 2-Hydroxyphenylacetate + CO2  (cytosol)
   Genes: WCI_RS01400 or WCI_RS01400

13. L-arogenate:2-oxoglutarate aminotransferase, EC 2.6.1.57
   L-Arogenate + Oxaloacetate <=> L-aspartate + Prephenate  (cytosol)
   Genes: 1169328.3.2282_20.peg or 1169328.3.4503_16.peg or 1169328.3.4852_21.peg or 1169328.3.993_21.peg

14. prephenate dehydratase, EC 4.2.1.51
   H+ + Prephenate => CO2 + H2O + keto-phenylpyruvate  (cytosol)
   Genes: 1169328.3.2830_10_13.peg

15. L-quinate:NADP+ 3-oxidoreductase
   NADP+ + Quinate <=> 3-Dehydroquinate + H+ + NADPH  (cytosol)
   Genes: WP_000383457.1

16. Quinate:NAD+ 5-oxidoreductase
   NAD+ + Quinate <=> 3-Dehydroquinate + H+ + NADH  (cytosol)
   Genes: WP_000383457.1

17. Phenylacetate Coenzyme A Ligase, EC 6.2.1.30
   ATP + CoA + phenylacetate => AMP + phenylacetyl-CoA(4-) + Diphosphate  (cytosol)

18. predicted multicomponent oxygenase/reductase subunit for phenylacetic acid degradation, EC 1.14.13.149
   H2O + O2 + phenylacetyl-CoA(4-) => cis-dihydrodiol derivative of phenylacetyl-CoA  (cytosol)

19. Beta-ketoadipyl-CoA thiolase, EC 2.3.1.16
   CoA + cis-dihydrodiol derivative of phenylacetyl-CoA + H2O => Acetyl-CoA + 3-hydroxyadipyl-CoA  (cytosol)

20. L-Phenylalanine Carboxy-Lyase, EC 4.1.1.28, 4.1.1.53
   H+ + L-phenylalanine => CO2 + 2-phenylethanamine  (cytosol)
   Genes: WCI_RS02780 or WP_001005579.1